A KEGG organism pathway
Organism: Escherichia coli O111:H- 11128 (EHEC) (Prokaryotes > Bacteria > Enterobacteria > Escherichia)
Genes are placed on KEGG's reference pathway by orthology. The organism may not use every step.

Reactions:
* L-Aspartate => 4-Phospho-L-aspartate. ATP + L-Aspartate <=> ADP + 4-Phospho-L-aspartate (R00480, EC 2.7.2.4). Catalysed by aspartate kinase: lysC (ECO111_4846); bifunctional aspartokinase / homoserine dehydrogenase 1: thrA (ECO111_0002); bifunctional aspartokinase / homoserine dehydrogenase 2: metL (ECO111_4766).
* Sulfate => Adenylyl sulfate. ATP + Sulfate <=> Diphosphate + Adenylyl sulfate (R00529, EC 2.7.7.4). Catalysed by sulfate adenylyltransferase subunit 1: cysN (ECO111_3475); sulfate adenylyltransferase subunit 2: cysD (ECO111_3476).
* Pyruvate + L-Aspartate 4-semialdehyde => (2S,4S)-4-Hydroxy-2,3,4,5-tetrahydrodipicolinate. L-Aspartate 4-semialdehyde + Pyruvate <=> (2S,4S)-4-Hydroxy-2,3,4,5-tetrahydrodipicolinate + H2O (R10147, EC 4.3.3.7). Catalysed by 4-hydroxy-tetrahydrodipicolinate synthase: dapA (ECO111_3201).
* (2S,4S)-4-Hydroxy-2,3,4,5-tetrahydrodipicolinate => 2,3,4,5-Tetrahydrodipicolinate. 2,3,4,5-Tetrahydrodipicolinate + NAD+ + H2O <=> (2S,4S)-4-Hydroxy-2,3,4,5-tetrahydrodipicolinate + NADH + H+ (R04198, EC 1.17.1.8). Catalysed by 4-hydroxy-tetrahydrodipicolinate reductase: dapB (ECO111_0031).
* (2S,4S)-4-Hydroxy-2,3,4,5-tetrahydrodipicolinate => 2,3,4,5-Tetrahydrodipicolinate. 2,3,4,5-Tetrahydrodipicolinate + NADP+ + H2O <=> (2S,4S)-4-Hydroxy-2,3,4,5-tetrahydrodipicolinate + NADPH + H+ (R04199, EC 1.17.1.8). Catalysed by 4-hydroxy-tetrahydrodipicolinate reductase: dapB.

Other genes on the map:
* asd (ECO111_4244): aspartate-semialdehyde dehydrogenase Asd, NAD(P)-binding [K00133; EC 1.2.1.11]

The pathway described above: Monobactam biosynthesis - Escherichia coli O111:H- 11128 (EHEC)
KEGG pathway eoi00261
Class: Metabolism > Biosynthesis of other secondary metabolites

Monobactams are beta-lactam antibiotics containing a monocyclic beta-lactam nucleus, which is structurally different from penicillin and cephalosporin core structures with another fused ring. This diagram shows biosynthesis of nocardicin A, a naturally occurring monobactam, via the pentapeptide formed by condensation of L-4-hydroxyphenylglycine (L-pHPG), L-arginine and L-serine. Other naturally occurring monobactams are also shown but the biosynthetic pathway is not yet fully characterized. Sulfazecin and other 3-aminomonobactamic acid derivatives are derived from serine or threonine, and tabtoxinine-beta-lactam is a phytotoxin. Aztreonam, a synthetic monobactam originally isolated as SQ 26,180 from Chromobacterium violaceum, is the first clinically used monobactam.
